P2_G7 (Mvgnu/glyclact): Alanine and Aspartate Metabolism
Organism: an organism or community that the file does not name
8 reactions and 15 genes.
The model file names no subsystems; reactions are grouped by the subsystem or pathway that their identifiers have in BiGG, VMH, KEGG or MetaCyc, so a group may be only a fragment of its pathway.

1. Alanine racemase (ALAR), EC 5.1.1.1
   L-Alanine <-> D-Alanine  (cytosol)
   Genes: DPBBEEMP_00502 or DPBBEEMP_01301 or DPBBEEMP_03246

2. D-Amino acid dehydrogenase (DAAD), EC 1.4.99.1
   D-Alanine + FAD + H2O -> FADH2 + Ammonium + Pyruvate  (cytosol)
   Genes: DPBBEEMP_00501

3. L-alanine transaminase (ALATA_L), EC 2.6.1.2
   2-Oxoglutarate + L-Alanine <-> L-Glutamate + Pyruvate  (cytosol)
   Genes: DPBBEEMP_00013 or DPBBEEMP_00070 or DPBBEEMP_00818

4. Aspartate transaminase (ASPTA), EC 2.6.1.1
   2-Oxoglutarate + L-Aspartate <-> L-Glutamate + Oxaloacetate  (cytosol)
   Genes: DPBBEEMP_01982 or DPBBEEMP_02899 or DPBBEEMP_03247

5. L-asparaginase (ASNN), EC 3.5.1.1, 3.5.1.38, 3.5.5.4
   L-Asparagine + H2O -> L-Aspartate + Ammonium  (cytosol)
   Genes: DPBBEEMP_02396 or DPBBEEMP_02997

6. Asparagine synthase (glutamine-hydrolysing) (ASNS1), EC 6.3.5.4
   L-Aspartate + ATP + L-Glutamine + H2O -> AMP + L-Asparagine + L-Glutamate + H+ + Diphosphate  (cytosol)
   Genes: DPBBEEMP_04133

7. Asparagine synthetase (ASNS2), EC 6.3.1.1, 6.3.5.4
   L-Aspartate + ATP + Ammonium -> AMP + L-Asparagine + H+ + Diphosphate  (cytosol)
   Genes: DPBBEEMP_02809 or DPBBEEMP_04133

8. L-aspartase (ASPT), EC 4.3.1.1
   L-Aspartate -> Fumarate + Ammonium  (cytosol)
   Genes: DPBBEEMP_04317

Genes: DPBBEEMP_00502, DPBBEEMP_01301, DPBBEEMP_03246, DPBBEEMP_00013, DPBBEEMP_00070, DPBBEEMP_00818, DPBBEEMP_02396, DPBBEEMP_02997, DPBBEEMP_04133, DPBBEEMP_02809, DPBBEEMP_04317, DPBBEEMP_01982, DPBBEEMP_02899, DPBBEEMP_03247, DPBBEEMP_00501